fatty acid biosynthesis initiation I in an organism or community that the file does not name
Subsystem of BPE_RA7 (Devlin-Moyer/macaw), a genome-scale metabolic model of an organism or community that the file does not name. It holds 3 reactions and 4 genes.

1. acetyl/propionyl-coa carboxylase alpha chain;acetyl-CoA carboxylase;acetyl CoA carboxytransferase;acetyl-CoA carboxyltransferase;Biotin carboxylase;acetyl-CoA carboxytransferase (RXN0-5055)
   acetyl-CoA + a [BCCP dimer]-N6-carboxybiotinyl-L-lysine -> malonyl-CoA + a [BCCP dimer]-N6-biotinyl-L-lysine  (system)
   Genes: BP1910 or BP3591

2. malonyl CoA-acyl carrier protein transacylase;malonyl-CoA-ACP transacylase;malonyl-CoA:ACP transacylase;[acyl-carrier protein] S-malonyltransferase;[acp] S-malonyltransferase;malonyl CoA-acyl carrier protein transacylase, mitochondrial;malonyl-CoA:[acyl-carrier protein] S-malonyltransferase;[acyl-carrier-protein] S-malonyltransferase (MALONYL-COA-ACP-TRANSACYL-RXN), EC 2.3.1.86, 2.3.1.85, 2.3.1.39
   Acyl carrier protein + malonyl-CoA -> coenzyme A + Malonyl-acyl-carrierprotein-  (system)
   Genes: BP2442

3. acetoacyl-[acp] synthase;beta-ketoacyl-[acyl-carrier-protein] synthase;beta-ketoacyl-ACP synthase;beta-ketoacyl-[acp] synthase (2.3.1.180-RXN), EC 2.3.1.180
   acetyl-CoA + Malonyl-acyl-carrierprotein- + H+ -> Acetoacetyl-ACP + CO2 + coenzyme A  (system)
   Genes: BP2443